Phenylalanine, tyrosine and tryptophan biosynthesis - Bordetella pertussis 18323
KEGG pathway bper00400
Organism: Bordetella pertussis 18323 (Prokaryotes > Bacteria > Betaproteobacteria > Bordetella)
Projected from a reference pathway through KEGG orthologs, so not all of it need apply to this organism.
Class: Metabolism > Amino acid metabolism

## Shikimate pathway, phosphoenolpyruvate + erythrose-4P => chorismate (module M00022, complete in this genome)
1. Phosphoenolpyruvate + D-Erythrose 4-phosphate => 2-Dehydro-3-deoxy-D-arabino-heptonate 7-phosphate. Phosphoenolpyruvate + D-Erythrose 4-phosphate + H2O <=> 2-Dehydro-3-deoxy-D-arabino-heptonate 7-phosphate + Orthophosphate (R01826, EC 2.5.1.54). Catalysed by 3-deoxy-7-phosphoheptulonate synthase: aroG (BN118_2911).
2. 2-Dehydro-3-deoxy-D-arabino-heptonate 7-phosphate => 3-Dehydroquinate. 2-Dehydro-3-deoxy-D-arabino-heptonate 7-phosphate <=> 3-Dehydroquinate + Orthophosphate (R03083, EC 4.2.3.4). Catalysed by 3-dehydroquinate synthase: aroB (BN118_2968).
3. 3-Dehydroquinate <=> 3-Dehydroshikimate. 3-Dehydroquinate <=> 3-Dehydroshikimate + H2O (R03084, EC 4.2.1.10). Catalysed by 3-dehydroquinate dehydratase II: aroQ (BN118_2851).
4. 3-Dehydroshikimate <=> Shikimate. Shikimate + NADP+ <=> 3-Dehydroshikimate + NADPH + H+ (R02413, EC 1.1.1.25). Catalysed by shikimate dehydrogenase: aroE (BN118_2857).
5. Shikimate => Shikimate 3-phosphate. ATP + Shikimate <=> ADP + Shikimate 3-phosphate (R02412, EC 2.7.1.71). Catalysed by shikimate kinase: aroK (BN118_2969).
6. Shikimate 3-phosphate <=> 5-O-(1-Carboxyvinyl)-3-phosphoshikimate. Phosphoenolpyruvate + Shikimate 3-phosphate <=> Orthophosphate + 5-O-(1-Carboxyvinyl)-3-phosphoshikimate (R03460, EC 2.5.1.19). Catalysed by 3-phosphoshikimate 1-carboxyvinyltransferase: aroA (BN118_1287).
7. 5-O-(1-Carboxyvinyl)-3-phosphoshikimate => Chorismate. 5-O-(1-Carboxyvinyl)-3-phosphoshikimate <=> Chorismate + Orthophosphate (R01714, EC 4.2.3.5). Catalysed by chorismate synthase: aroC (BN118_1118).

## Tryptophan biosynthesis, chorismate => tryptophan (module M00023, complete in this genome)
1. Chorismate => Anthranilate. Chorismate + Ammonia <=> Anthranilate + Pyruvate + H2O (R00985, EC 4.1.3.27). Catalysed by anthranilate synthase component I: trpE (BN118_0298); anthranilate synthase component II: trpG (BN118_0299). Alternatively: Chorismate + L-Glutamine <=> Anthranilate + Pyruvate + L-Glutamate (R00986, EC 4.1.3.27). Catalysed by anthranilate synthase component I: trpE; anthranilate synthase component II: trpG.
2. Anthranilate <=> N-(5-Phospho-D-ribosyl)anthranilate. N-(5-Phospho-D-ribosyl)anthranilate + Diphosphate <=> Anthranilate + 5-Phospho-alpha-D-ribose 1-diphosphate (R01073, EC 2.4.2.18). Catalysed by anthranilate phosphoribosyltransferase: trpD (BN118_0300).
3. N-(5-Phospho-D-ribosyl)anthranilate <=> 1-(2-Carboxyphenylamino)-1-deoxy-D-ribulose 5-phosphate (R03509, EC 5.3.1.24). Catalysed by phosphoribosylanthranilate isomerase: trpF (BN118_1146).
4. 1-(2-Carboxyphenylamino)-1-deoxy-D-ribulose 5-phosphate <=> Indoleglycerol phosphate. 1-(2-Carboxyphenylamino)-1-deoxy-D-ribulose 5-phosphate <=> Indoleglycerol phosphate + CO2 + H2O (R03508, EC 4.1.1.48). Catalysed by indole-3-glycerol phosphate synthase: trpC (BN118_0301).
5. Indoleglycerol phosphate <=> L-Tryptophan. L-Serine + Indoleglycerol phosphate <=> L-Tryptophan + D-Glyceraldehyde 3-phosphate + H2O (R02722, EC 4.2.1.20). Catalysed by tryptophan synthase alpha chain: trpA (BN118_2667); tryptophan synthase beta chain: trpB (BN118_2668).

## Phenylalanine biosynthesis, chorismate => phenylpyruvate => phenylalanine (module M00024, complete in this genome)
1. Chorismate <=> Prephenate (R01715, EC 5.4.99.5). Catalysed by chorismate mutase / prephenate dehydratase: pheA (BN118_1285).
2. Prephenate => Phenylpyruvate. Prephenate <=> Phenylpyruvate + H2O + CO2 (R01373, EC 4.2.1.51). Catalysed by chorismate mutase / prephenate dehydratase: pheA.
3. Phenylpyruvate <=> L-Phenylalanine. L-Phenylalanine + 2-Oxoglutarate <=> Phenylpyruvate + L-Glutamate (R00694, EC 2.6.1.1, 2.6.1.57, 2.6.1.9). Catalysed by aspartate aminotransferase: aspC (BN118_1889); histidinol-phosphate aminotransferase: his1 (BN118_1732), hisC (BN118_3566); aromatic-amino-acid transaminase: tyrB (BN118_1658), tyrB (BN118_3081).

## Tyrosine biosynthesis, chorismate => HPP => tyrosine (module M00025, complete in this genome)
1. Chorismate <=> Prephenate. Reaction R01715 (pheA), as in step 1 of module M00024.
2. Prephenate <=> 3-(4-Hydroxyphenyl)pyruvate. Prephenate + NAD+ <=> 3-(4-Hydroxyphenyl)pyruvate + CO2 + NADH + H+ (R01728, EC 1.3.1.12). Catalysed by prephenate dehydrogenase: tyrA (BN118_1286).
3. 3-(4-Hydroxyphenyl)pyruvate <=> L-Tyrosine. L-Tyrosine + 2-Oxoglutarate <=> 3-(4-Hydroxyphenyl)pyruvate + L-Glutamate (R00734, EC 2.6.1.1, 2.6.1.57, 2.6.1.9). Catalysed by aspartate aminotransferase: aspC; histidinol-phosphate aminotransferase: his1, hisC; aromatic-amino-acid transaminase: tyrB.

## Further reactions
- Prephenate => L-Arogenate. Oxaloacetate + L-Arogenate <=> L-Aspartate + Prephenate (R01731, EC 2.6.1.57). Catalysed by aromatic-amino-acid transaminase: tyrB.
- L-Arogenate => L-Phenylalanine. L-Arogenate <=> L-Phenylalanine + H2O + CO2 (R00691, EC 4.2.1.51). Catalysed by chorismate mutase / prephenate dehydratase: pheA.
- Indoleglycerol phosphate <=> Indole. Indoleglycerol phosphate <=> Indole + D-Glyceraldehyde 3-phosphate (R02340, EC 4.2.1.20). Catalysed by tryptophan synthase alpha chain: trpA; tryptophan synthase beta chain: trpB.
- Indole => L-Tryptophan. L-Serine + Indole <=> L-Tryptophan + H2O (R00674, EC 4.2.1.20). Catalysed by tryptophan synthase alpha chain: trpA; tryptophan synthase beta chain: trpB.

## Modules complete in this genome
- Shikimate pathway, phosphoenolpyruvate + erythrose-4P => chorismate (M00022)
- Tryptophan biosynthesis, chorismate => tryptophan (M00023)
- Phenylalanine biosynthesis, chorismate => phenylpyruvate => phenylalanine (M00024)
- Tyrosine biosynthesis, chorismate => HPP => tyrosine (M00025)
